Glycine, serine and threonine metabolism;Lysine biosynthesis in Chlamydomonas reinhardtii
Subsystem of iCre1355_hetero (FarukEfe/McMasterU-iGEM-2025-Modelling), a genome-scale metabolic model of Chlamydomonas reinhardtii. It holds 3 reactions and 5 genes.

- ATP + L-Aspartate -> ADP + 4-Phospho-L-aspartate in the chloroplast. aspartate kinase (EC 2.7.2.4), encoded by Cre10.g458500.t1.2 or Cre18.g749447.t1.1 or Cre18.g749447.t2.1.
- 4-Phospho-L-aspartate + Nicotinamide adenine dinucleotide phosphate - reduced + H+ -> L-Aspartate 4-semialdehyde + Phosphate + Nicotinamide adenine dinucleotide phosphate in the chloroplast. aspartate-semialdehyde dehydrogenase (EC 1.2.1.11), encoded by Cre09.g389689.t1.1.
- L-Aspartate 4-semialdehyde + Nicotinamide adenine dinucleotide phosphate - reduced + H+ -> L-Homoserine + Nicotinamide adenine dinucleotide phosphate in the chloroplast. homoserine dehydrogenase (EC 1.1.1.3), encoded by Cre02.g109550.t1.2 or Cre18.g749447.t1.1 or Cre18.g749447.t2.1.